modelPP_Glucoseoxidase (edkerk/pcSecYeastSpecies): Reactions with no subsystem (part 89 of 129)
Organism: Komagataella phaffii GS115
18094 reactions and 849 genes.

15349. r_PAS_chr1-4_0064_peptide_translation
   2054 H2O + 1027 ATP + 1027 GTP + 21 L-Tyrosyl-tRNA(Tyr) + 21 L-Alanyl-tRNA(Ala) + 19 L-Arginyl-tRNA(Arg) + 20 L-Asparaginyl-tRNA(Asn) + 10 L-Cysteinyl-tRNA(Cys) + 18 L-Glutaminyl-tRNA(Gln) + 30 Glycyl-tRNA(Gly) + 11 L-Histidyl-tRNA(His) + 37 L-Isoleucyl-tRNA(Ile) + 54 L-Leucyl-tRNA(Leu) + 32 L-Lysine-tRNA (Lys) + 9 L-Methionyl-tRNA (Met) + 26 L-Phenylalanyl-tRNA(Phe) + 23 L-Prolyl-tRNA(Pro) + 45 L-Seryl-tRNA(Ser) + 39 L-Threonyl-tRNA(Thr) + 6 L-Tryptophanyl-tRNA(Trp) + 40 L-Valyl-tRNA(Val) + 22 L-Aspartyl-tRNA(Asp) + 30 L-Glutamyl-tRNA(Glu) => 2054 H+ + 2054 Phosphate + 1027 ADP + 1027 GDP + 21 tRNA(Tyr) + 21 tRNA(Ala) + 19 tRNA(Arg) + 20 tRNA(Asn) + 10 tRNA(Cys) + 18 tRNA(Gln) + 30 tRNA(Gly) + 11 tRNA(His) + 37 tRNA(Ile) + 54 tRNA(Leu) + 32 tRNA(Lys) + 9 tRNA(Met) + 26 tRNA(Phe) + 23 tRNA(Pro) + 45 tRNA(Ser) + 39 tRNA(Thr) + 6 tRNA(Trp) + 40 tRNA(Val) + 22 tRNA(Asp) + 30 tRNA (Glu) + PAS_chr1-4_0064_peptide  (cytoplasm)

15350. r_PAS_chr1-4_0071_peptide_translation
   898 H2O + 449 ATP + 449 GTP + 9 L-Tyrosyl-tRNA(Tyr) + 15 L-Alanyl-tRNA(Ala) + 7 L-Arginyl-tRNA(Arg) + 15 L-Asparaginyl-tRNA(Asn) + 10 L-Glutaminyl-tRNA(Gln) + 14 Glycyl-tRNA(Gly) + 7 L-Histidyl-tRNA(His) + 11 L-Isoleucyl-tRNA(Ile) + 21 L-Leucyl-tRNA(Leu) + 18 L-Lysine-tRNA (Lys) + 2 L-Methionyl-tRNA (Met) + 9 L-Phenylalanyl-tRNA(Phe) + 9 L-Prolyl-tRNA(Pro) + 22 L-Seryl-tRNA(Ser) + 10 L-Threonyl-tRNA(Thr) + 6 L-Tryptophanyl-tRNA(Trp) + 15 L-Valyl-tRNA(Val) + 8 L-Aspartyl-tRNA(Asp) + 16 L-Glutamyl-tRNA(Glu) => 898 H+ + 898 Phosphate + 449 ADP + 449 GDP + 9 tRNA(Tyr) + 15 tRNA(Ala) + 7 tRNA(Arg) + 15 tRNA(Asn) + 10 tRNA(Gln) + 14 tRNA(Gly) + 7 tRNA(His) + 11 tRNA(Ile) + 21 tRNA(Leu) + 18 tRNA(Lys) + 2 tRNA(Met) + 9 tRNA(Phe) + 9 tRNA(Pro) + 22 tRNA(Ser) + 10 tRNA(Thr) + 6 tRNA(Trp) + 15 tRNA(Val) + 8 tRNA(Asp) + 16 tRNA (Glu) + PAS_chr1-4_0071_peptide  (cytoplasm)

15351. r_PAS_chr1-4_0074_peptide_translation
   3022 H2O + 1511 ATP + 1511 GTP + 25 L-Tyrosyl-tRNA(Tyr) + 43 L-Alanyl-tRNA(Ala) + 38 L-Arginyl-tRNA(Arg) + 52 L-Asparaginyl-tRNA(Asn) + 12 L-Cysteinyl-tRNA(Cys) + 28 L-Glutaminyl-tRNA(Gln) + 39 Glycyl-tRNA(Gly) + 13 L-Histidyl-tRNA(His) + 42 L-Isoleucyl-tRNA(Ile) + 77 L-Leucyl-tRNA(Leu) + 45 L-Lysine-tRNA (Lys) + 10 L-Methionyl-tRNA (Met) + 41 L-Phenylalanyl-tRNA(Phe) + 29 L-Prolyl-tRNA(Pro) + 66 L-Seryl-tRNA(Ser) + 54 L-Threonyl-tRNA(Thr) + 8 L-Tryptophanyl-tRNA(Trp) + 32 L-Valyl-tRNA(Val) + 51 L-Aspartyl-tRNA(Asp) + 50 L-Glutamyl-tRNA(Glu) => 3022 H+ + 3022 Phosphate + 1511 ADP + 1511 GDP + 25 tRNA(Tyr) + 43 tRNA(Ala) + 38 tRNA(Arg) + 52 tRNA(Asn) + 12 tRNA(Cys) + 28 tRNA(Gln) + 39 tRNA(Gly) + 13 tRNA(His) + 42 tRNA(Ile) + 77 tRNA(Leu) + 45 tRNA(Lys) + 10 tRNA(Met) + 41 tRNA(Phe) + 29 tRNA(Pro) + 66 tRNA(Ser) + 54 tRNA(Thr) + 8 tRNA(Trp) + 32 tRNA(Val) + 51 tRNA(Asp) + 50 tRNA (Glu) + PAS_chr1-4_0074_peptide  (cytoplasm)

15352. r_PAS_chr1-4_0075_peptide_translation
   1662 H2O + 831 ATP + 831 GTP + 14 L-Tyrosyl-tRNA(Tyr) + 22 L-Alanyl-tRNA(Ala) + 15 L-Arginyl-tRNA(Arg) + 15 L-Asparaginyl-tRNA(Asn) + 5 L-Cysteinyl-tRNA(Cys) + 12 L-Glutaminyl-tRNA(Gln) + 41 Glycyl-tRNA(Gly) + 10 L-Histidyl-tRNA(His) + 23 L-Isoleucyl-tRNA(Ile) + 38 L-Leucyl-tRNA(Leu) + 27 L-Lysine-tRNA (Lys) + 10 L-Methionyl-tRNA (Met) + 23 L-Phenylalanyl-tRNA(Phe) + 27 L-Prolyl-tRNA(Pro) + 23 L-Seryl-tRNA(Ser) + 22 L-Threonyl-tRNA(Thr) + 9 L-Tryptophanyl-tRNA(Trp) + 29 L-Valyl-tRNA(Val) + 26 L-Aspartyl-tRNA(Asp) + 24 L-Glutamyl-tRNA(Glu) => 1662 H+ + 1662 Phosphate + 831 ADP + 831 GDP + 14 tRNA(Tyr) + 22 tRNA(Ala) + 15 tRNA(Arg) + 15 tRNA(Asn) + 5 tRNA(Cys) + 12 tRNA(Gln) + 41 tRNA(Gly) + 10 tRNA(His) + 23 tRNA(Ile) + 38 tRNA(Leu) + 27 tRNA(Lys) + 10 tRNA(Met) + 23 tRNA(Phe) + 27 tRNA(Pro) + 23 tRNA(Ser) + 22 tRNA(Thr) + 9 tRNA(Trp) + 29 tRNA(Val) + 26 tRNA(Asp) + 24 tRNA (Glu) + PAS_chr1-4_0075_peptide  (cytoplasm)

15353. r_PAS_chr1-4_0080_peptide_translation
   2518 H2O + 1259 ATP + 1259 GTP + 29 L-Tyrosyl-tRNA(Tyr) + 33 L-Alanyl-tRNA(Ala) + 33 L-Arginyl-tRNA(Arg) + 32 L-Asparaginyl-tRNA(Asn) + 14 L-Cysteinyl-tRNA(Cys) + 20 L-Glutaminyl-tRNA(Gln) + 35 Glycyl-tRNA(Gly) + 19 L-Histidyl-tRNA(His) + 31 L-Isoleucyl-tRNA(Ile) + 52 L-Leucyl-tRNA(Leu) + 40 L-Lysine-tRNA (Lys) + 15 L-Methionyl-tRNA (Met) + 39 L-Phenylalanyl-tRNA(Phe) + 25 L-Prolyl-tRNA(Pro) + 36 L-Seryl-tRNA(Ser) + 37 L-Threonyl-tRNA(Thr) + 9 L-Tryptophanyl-tRNA(Trp) + 55 L-Valyl-tRNA(Val) + 37 L-Aspartyl-tRNA(Asp) + 38 L-Glutamyl-tRNA(Glu) => 2518 H+ + 2518 Phosphate + 1259 ADP + 1259 GDP + 29 tRNA(Tyr) + 33 tRNA(Ala) + 33 tRNA(Arg) + 32 tRNA(Asn) + 14 tRNA(Cys) + 20 tRNA(Gln) + 35 tRNA(Gly) + 19 tRNA(His) + 31 tRNA(Ile) + 52 tRNA(Leu) + 40 tRNA(Lys) + 15 tRNA(Met) + 39 tRNA(Phe) + 25 tRNA(Pro) + 36 tRNA(Ser) + 37 tRNA(Thr) + 9 tRNA(Trp) + 55 tRNA(Val) + 37 tRNA(Asp) + 38 tRNA (Glu) + PAS_chr1-4_0080_peptide  (cytoplasm)

15354. r_PAS_chr1-4_0082_peptide_translation
   1998 H2O + 999 ATP + 999 GTP + 20 L-Tyrosyl-tRNA(Tyr) + 26 L-Alanyl-tRNA(Ala) + 26 L-Arginyl-tRNA(Arg) + 21 L-Asparaginyl-tRNA(Asn) + 6 L-Cysteinyl-tRNA(Cys) + 26 L-Glutaminyl-tRNA(Gln) + 39 Glycyl-tRNA(Gly) + 12 L-Histidyl-tRNA(His) + 31 L-Isoleucyl-tRNA(Ile) + 32 L-Leucyl-tRNA(Leu) + 39 L-Lysine-tRNA (Lys) + 4 L-Methionyl-tRNA (Met) + 24 L-Phenylalanyl-tRNA(Phe) + 10 L-Prolyl-tRNA(Pro) + 43 L-Seryl-tRNA(Ser) + 13 L-Threonyl-tRNA(Thr) + 16 L-Tryptophanyl-tRNA(Trp) + 36 L-Valyl-tRNA(Val) + 44 L-Aspartyl-tRNA(Asp) + 31 L-Glutamyl-tRNA(Glu) => 1998 H+ + 1998 Phosphate + 999 ADP + 999 GDP + 20 tRNA(Tyr) + 26 tRNA(Ala) + 26 tRNA(Arg) + 21 tRNA(Asn) + 6 tRNA(Cys) + 26 tRNA(Gln) + 39 tRNA(Gly) + 12 tRNA(His) + 31 tRNA(Ile) + 32 tRNA(Leu) + 39 tRNA(Lys) + 4 tRNA(Met) + 24 tRNA(Phe) + 10 tRNA(Pro) + 43 tRNA(Ser) + 13 tRNA(Thr) + 16 tRNA(Trp) + 36 tRNA(Val) + 44 tRNA(Asp) + 31 tRNA (Glu) + PAS_chr1-4_0082_peptide  (cytoplasm)

15355. r_PAS_chr1-4_0083_peptide_translation
   1854 H2O + 927 ATP + 927 GTP + 19 L-Tyrosyl-tRNA(Tyr) + 28 L-Alanyl-tRNA(Ala) + 23 L-Arginyl-tRNA(Arg) + 23 L-Asparaginyl-tRNA(Asn) + 6 L-Cysteinyl-tRNA(Cys) + 19 L-Glutaminyl-tRNA(Gln) + 32 Glycyl-tRNA(Gly) + 11 L-Histidyl-tRNA(His) + 30 L-Isoleucyl-tRNA(Ile) + 51 L-Leucyl-tRNA(Leu) + 28 L-Lysine-tRNA (Lys) + 14 L-Methionyl-tRNA (Met) + 12 L-Phenylalanyl-tRNA(Phe) + 20 L-Prolyl-tRNA(Pro) + 35 L-Seryl-tRNA(Ser) + 19 L-Threonyl-tRNA(Thr) + 8 L-Tryptophanyl-tRNA(Trp) + 26 L-Valyl-tRNA(Val) + 29 L-Aspartyl-tRNA(Asp) + 30 L-Glutamyl-tRNA(Glu) => 1854 H+ + 1854 Phosphate + 927 ADP + 927 GDP + 19 tRNA(Tyr) + 28 tRNA(Ala) + 23 tRNA(Arg) + 23 tRNA(Asn) + 6 tRNA(Cys) + 19 tRNA(Gln) + 32 tRNA(Gly) + 11 tRNA(His) + 30 tRNA(Ile) + 51 tRNA(Leu) + 28 tRNA(Lys) + 14 tRNA(Met) + 12 tRNA(Phe) + 20 tRNA(Pro) + 35 tRNA(Ser) + 19 tRNA(Thr) + 8 tRNA(Trp) + 26 tRNA(Val) + 29 tRNA(Asp) + 30 tRNA (Glu) + PAS_chr1-4_0083_peptide  (cytoplasm)

15356. r_PAS_chr1-4_0090_peptide_translation
   2502 H2O + 1251 ATP + 1251 GTP + 32 L-Tyrosyl-tRNA(Tyr) + 47 L-Alanyl-tRNA(Ala) + 21 L-Arginyl-tRNA(Arg) + 26 L-Asparaginyl-tRNA(Asn) + 12 L-Cysteinyl-tRNA(Cys) + 11 L-Glutaminyl-tRNA(Gln) + 40 Glycyl-tRNA(Gly) + 4 L-Histidyl-tRNA(His) + 45 L-Isoleucyl-tRNA(Ile) + 71 L-Leucyl-tRNA(Leu) + 27 L-Lysine-tRNA (Lys) + 23 L-Methionyl-tRNA (Met) + 36 L-Phenylalanyl-tRNA(Phe) + 42 L-Prolyl-tRNA(Pro) + 48 L-Seryl-tRNA(Ser) + 32 L-Threonyl-tRNA(Thr) + 10 L-Tryptophanyl-tRNA(Trp) + 40 L-Valyl-tRNA(Val) + 23 L-Aspartyl-tRNA(Asp) + 35 L-Glutamyl-tRNA(Glu) => 2502 H+ + 2502 Phosphate + 1251 ADP + 1251 GDP + 32 tRNA(Tyr) + 47 tRNA(Ala) + 21 tRNA(Arg) + 26 tRNA(Asn) + 12 tRNA(Cys) + 11 tRNA(Gln) + 40 tRNA(Gly) + 4 tRNA(His) + 45 tRNA(Ile) + 71 tRNA(Leu) + 27 tRNA(Lys) + 23 tRNA(Met) + 36 tRNA(Phe) + 42 tRNA(Pro) + 48 tRNA(Ser) + 32 tRNA(Thr) + 10 tRNA(Trp) + 40 tRNA(Val) + 23 tRNA(Asp) + 35 tRNA (Glu) + PAS_chr1-4_0090_peptide  (cytoplasm)

15357. r_PAS_chr1-4_0093_peptide_translation
   3566 H2O + 1783 ATP + 1783 GTP + 36 L-Tyrosyl-tRNA(Tyr) + 25 L-Alanyl-tRNA(Ala) + 28 L-Arginyl-tRNA(Arg) + 60 L-Asparaginyl-tRNA(Asn) + 7 L-Cysteinyl-tRNA(Cys) + 29 L-Glutaminyl-tRNA(Gln) + 43 Glycyl-tRNA(Gly) + 21 L-Histidyl-tRNA(His) + 75 L-Isoleucyl-tRNA(Ile) + 114 L-Leucyl-tRNA(Leu) + 65 L-Lysine-tRNA (Lys) + 20 L-Methionyl-tRNA (Met) + 58 L-Phenylalanyl-tRNA(Phe) + 23 L-Prolyl-tRNA(Pro) + 72 L-Seryl-tRNA(Ser) + 42 L-Threonyl-tRNA(Thr) + 20 L-Tryptophanyl-tRNA(Trp) + 62 L-Valyl-tRNA(Val) + 45 L-Aspartyl-tRNA(Asp) + 46 L-Glutamyl-tRNA(Glu) => 3566 H+ + 3566 Phosphate + 1783 ADP + 1783 GDP + 36 tRNA(Tyr) + 25 tRNA(Ala) + 28 tRNA(Arg) + 60 tRNA(Asn) + 7 tRNA(Cys) + 29 tRNA(Gln) + 43 tRNA(Gly) + 21 tRNA(His) + 75 tRNA(Ile) + 114 tRNA(Leu) + 65 tRNA(Lys) + 20 tRNA(Met) + 58 tRNA(Phe) + 23 tRNA(Pro) + 72 tRNA(Ser) + 42 tRNA(Thr) + 20 tRNA(Trp) + 62 tRNA(Val) + 45 tRNA(Asp) + 46 tRNA (Glu) + PAS_chr1-4_0093_peptide  (cytoplasm)

15358. r_PAS_chr1-4_0095_peptide_translation
   2226 H2O + 1113 ATP + 1113 GTP + 16 L-Tyrosyl-tRNA(Tyr) + 39 L-Alanyl-tRNA(Ala) + 34 L-Arginyl-tRNA(Arg) + 16 L-Asparaginyl-tRNA(Asn) + 2 L-Cysteinyl-tRNA(Cys) + 20 L-Glutaminyl-tRNA(Gln) + 31 Glycyl-tRNA(Gly) + 9 L-Histidyl-tRNA(His) + 30 L-Isoleucyl-tRNA(Ile) + 56 L-Leucyl-tRNA(Leu) + 47 L-Lysine-tRNA (Lys) + 11 L-Methionyl-tRNA (Met) + 31 L-Phenylalanyl-tRNA(Phe) + 24 L-Prolyl-tRNA(Pro) + 32 L-Seryl-tRNA(Ser) + 35 L-Threonyl-tRNA(Thr) + L-Tryptophanyl-tRNA(Trp) + 35 L-Valyl-tRNA(Val) + 31 L-Aspartyl-tRNA(Asp) + 56 L-Glutamyl-tRNA(Glu) => 2226 H+ + 2226 Phosphate + 1113 ADP + 1113 GDP + 16 tRNA(Tyr) + 39 tRNA(Ala) + 34 tRNA(Arg) + 16 tRNA(Asn) + 2 tRNA(Cys) + 20 tRNA(Gln) + 31 tRNA(Gly) + 9 tRNA(His) + 30 tRNA(Ile) + 56 tRNA(Leu) + 47 tRNA(Lys) + 11 tRNA(Met) + 31 tRNA(Phe) + 24 tRNA(Pro) + 32 tRNA(Ser) + 35 tRNA(Thr) + tRNA(Trp) + 35 tRNA(Val) + 31 tRNA(Asp) + 56 tRNA (Glu) + PAS_chr1-4_0095_peptide  (cytoplasm)

15359. r_PAS_chr1-4_0104_peptide_translation
   1810 H2O + 905 ATP + 905 GTP + 17 L-Tyrosyl-tRNA(Tyr) + 25 L-Alanyl-tRNA(Ala) + 25 L-Arginyl-tRNA(Arg) + 37 L-Asparaginyl-tRNA(Asn) + 9 L-Cysteinyl-tRNA(Cys) + 23 L-Glutaminyl-tRNA(Gln) + 17 Glycyl-tRNA(Gly) + 6 L-Histidyl-tRNA(His) + 26 L-Isoleucyl-tRNA(Ile) + 50 L-Leucyl-tRNA(Leu) + 28 L-Lysine-tRNA (Lys) + 9 L-Methionyl-tRNA (Met) + 21 L-Phenylalanyl-tRNA(Phe) + 18 L-Prolyl-tRNA(Pro) + 41 L-Seryl-tRNA(Ser) + 21 L-Threonyl-tRNA(Thr) + 2 L-Tryptophanyl-tRNA(Trp) + 25 L-Valyl-tRNA(Val) + 23 L-Aspartyl-tRNA(Asp) + 29 L-Glutamyl-tRNA(Glu) => 1810 H+ + 1810 Phosphate + 905 ADP + 905 GDP + 17 tRNA(Tyr) + 25 tRNA(Ala) + 25 tRNA(Arg) + 37 tRNA(Asn) + 9 tRNA(Cys) + 23 tRNA(Gln) + 17 tRNA(Gly) + 6 tRNA(His) + 26 tRNA(Ile) + 50 tRNA(Leu) + 28 tRNA(Lys) + 9 tRNA(Met) + 21 tRNA(Phe) + 18 tRNA(Pro) + 41 tRNA(Ser) + 21 tRNA(Thr) + 2 tRNA(Trp) + 25 tRNA(Val) + 23 tRNA(Asp) + 29 tRNA (Glu) + PAS_chr1-4_0104_peptide  (cytoplasm)

15360. r_PAS_chr1-4_0110_peptide_translation
   378 H2O + 189 ATP + 189 GTP + 3 L-Tyrosyl-tRNA(Tyr) + 4 L-Alanyl-tRNA(Ala) + 5 L-Arginyl-tRNA(Arg) + 3 L-Asparaginyl-tRNA(Asn) + L-Cysteinyl-tRNA(Cys) + 4 L-Glutaminyl-tRNA(Gln) + 2 Glycyl-tRNA(Gly) + 5 L-Histidyl-tRNA(His) + 7 L-Isoleucyl-tRNA(Ile) + 12 L-Leucyl-tRNA(Leu) + 9 L-Lysine-tRNA (Lys) + 4 L-Methionyl-tRNA (Met) + 3 L-Phenylalanyl-tRNA(Phe) + 4 L-Prolyl-tRNA(Pro) + 3 L-Seryl-tRNA(Ser) + 10 L-Threonyl-tRNA(Thr) + 2 L-Tryptophanyl-tRNA(Trp) + 2 L-Valyl-tRNA(Val) + 7 L-Aspartyl-tRNA(Asp) + 4 L-Glutamyl-tRNA(Glu) => 378 H+ + 378 Phosphate + 189 ADP + 189 GDP + 3 tRNA(Tyr) + 4 tRNA(Ala) + 5 tRNA(Arg) + 3 tRNA(Asn) + tRNA(Cys) + 4 tRNA(Gln) + 2 tRNA(Gly) + 5 tRNA(His) + 7 tRNA(Ile) + 12 tRNA(Leu) + 9 tRNA(Lys) + 4 tRNA(Met) + 3 tRNA(Phe) + 4 tRNA(Pro) + 3 tRNA(Ser) + 10 tRNA(Thr) + 2 tRNA(Trp) + 2 tRNA(Val) + 7 tRNA(Asp) + 4 tRNA (Glu) + PAS_chr1-4_0110_peptide  (cytoplasm)

15361. r_PAS_chr1-4_0124_peptide_translation
   1726 H2O + 863 ATP + 863 GTP + 8 L-Tyrosyl-tRNA(Tyr) + 13 L-Alanyl-tRNA(Ala) + 18 L-Arginyl-tRNA(Arg) + 20 L-Asparaginyl-tRNA(Asn) + 6 L-Cysteinyl-tRNA(Cys) + 13 L-Glutaminyl-tRNA(Gln) + 29 Glycyl-tRNA(Gly) + 20 L-Histidyl-tRNA(His) + 36 L-Isoleucyl-tRNA(Ile) + 41 L-Leucyl-tRNA(Leu) + 26 L-Lysine-tRNA (Lys) + 8 L-Methionyl-tRNA (Met) + 16 L-Phenylalanyl-tRNA(Phe) + 25 L-Prolyl-tRNA(Pro) + 46 L-Seryl-tRNA(Ser) + 32 L-Threonyl-tRNA(Thr) + 4 L-Tryptophanyl-tRNA(Trp) + 33 L-Valyl-tRNA(Val) + 21 L-Aspartyl-tRNA(Asp) + 16 L-Glutamyl-tRNA(Glu) => 1726 H+ + 1726 Phosphate + 863 ADP + 863 GDP + 8 tRNA(Tyr) + 13 tRNA(Ala) + 18 tRNA(Arg) + 20 tRNA(Asn) + 6 tRNA(Cys) + 13 tRNA(Gln) + 29 tRNA(Gly) + 20 tRNA(His) + 36 tRNA(Ile) + 41 tRNA(Leu) + 26 tRNA(Lys) + 8 tRNA(Met) + 16 tRNA(Phe) + 25 tRNA(Pro) + 46 tRNA(Ser) + 32 tRNA(Thr) + 4 tRNA(Trp) + 33 tRNA(Val) + 21 tRNA(Asp) + 16 tRNA (Glu) + PAS_chr1-4_0124_peptide  (cytoplasm)

15362. r_PAS_chr1-4_0139_peptide_translation
   1614 H2O + 807 ATP + 807 GTP + 10 L-Tyrosyl-tRNA(Tyr) + 24 L-Alanyl-tRNA(Ala) + 18 L-Arginyl-tRNA(Arg) + 15 L-Asparaginyl-tRNA(Asn) + 3 L-Cysteinyl-tRNA(Cys) + 10 L-Glutaminyl-tRNA(Gln) + 32 Glycyl-tRNA(Gly) + 11 L-Histidyl-tRNA(His) + 31 L-Isoleucyl-tRNA(Ile) + 38 L-Leucyl-tRNA(Leu) + 23 L-Lysine-tRNA (Lys) + 5 L-Methionyl-tRNA (Met) + 20 L-Phenylalanyl-tRNA(Phe) + 22 L-Prolyl-tRNA(Pro) + 32 L-Seryl-tRNA(Ser) + 21 L-Threonyl-tRNA(Thr) + 5 L-Tryptophanyl-tRNA(Trp) + 28 L-Valyl-tRNA(Val) + 30 L-Aspartyl-tRNA(Asp) + 25 L-Glutamyl-tRNA(Glu) => 1614 H+ + 1614 Phosphate + 807 ADP + 807 GDP + 10 tRNA(Tyr) + 24 tRNA(Ala) + 18 tRNA(Arg) + 15 tRNA(Asn) + 3 tRNA(Cys) + 10 tRNA(Gln) + 32 tRNA(Gly) + 11 tRNA(His) + 31 tRNA(Ile) + 38 tRNA(Leu) + 23 tRNA(Lys) + 5 tRNA(Met) + 20 tRNA(Phe) + 22 tRNA(Pro) + 32 tRNA(Ser) + 21 tRNA(Thr) + 5 tRNA(Trp) + 28 tRNA(Val) + 30 tRNA(Asp) + 25 tRNA (Glu) + PAS_chr1-4_0139_peptide  (cytoplasm)

15363. r_PAS_chr1-4_0141_peptide_translation
   2234 H2O + 1117 ATP + 1117 GTP + 17 L-Tyrosyl-tRNA(Tyr) + 38 L-Alanyl-tRNA(Ala) + 14 L-Arginyl-tRNA(Arg) + 23 L-Asparaginyl-tRNA(Asn) + 10 L-Cysteinyl-tRNA(Cys) + 22 L-Glutaminyl-tRNA(Gln) + 36 Glycyl-tRNA(Gly) + 12 L-Histidyl-tRNA(His) + 33 L-Isoleucyl-tRNA(Ile) + 68 L-Leucyl-tRNA(Leu) + 39 L-Lysine-tRNA (Lys) + 12 L-Methionyl-tRNA (Met) + 26 L-Phenylalanyl-tRNA(Phe) + 23 L-Prolyl-tRNA(Pro) + 45 L-Seryl-tRNA(Ser) + 38 L-Threonyl-tRNA(Thr) + 9 L-Tryptophanyl-tRNA(Trp) + 36 L-Valyl-tRNA(Val) + 36 L-Aspartyl-tRNA(Asp) + 21 L-Glutamyl-tRNA(Glu) => 2234 H+ + 2234 Phosphate + 1117 ADP + 1117 GDP + 17 tRNA(Tyr) + 38 tRNA(Ala) + 14 tRNA(Arg) + 23 tRNA(Asn) + 10 tRNA(Cys) + 22 tRNA(Gln) + 36 tRNA(Gly) + 12 tRNA(His) + 33 tRNA(Ile) + 68 tRNA(Leu) + 39 tRNA(Lys) + 12 tRNA(Met) + 26 tRNA(Phe) + 23 tRNA(Pro) + 45 tRNA(Ser) + 38 tRNA(Thr) + 9 tRNA(Trp) + 36 tRNA(Val) + 36 tRNA(Asp) + 21 tRNA (Glu) + PAS_chr1-4_0141_peptide  (cytoplasm)

15364. r_PAS_chr1-4_0144_peptide_translation
   1274 H2O + 637 ATP + 637 GTP + 16 L-Tyrosyl-tRNA(Tyr) + 17 L-Alanyl-tRNA(Ala) + 10 L-Arginyl-tRNA(Arg) + 15 L-Asparaginyl-tRNA(Asn) + 7 L-Cysteinyl-tRNA(Cys) + 12 L-Glutaminyl-tRNA(Gln) + 24 Glycyl-tRNA(Gly) + 5 L-Histidyl-tRNA(His) + 19 L-Isoleucyl-tRNA(Ile) + 28 L-Leucyl-tRNA(Leu) + 22 L-Lysine-tRNA (Lys) + 10 L-Methionyl-tRNA (Met) + 16 L-Phenylalanyl-tRNA(Phe) + 10 L-Prolyl-tRNA(Pro) + 16 L-Seryl-tRNA(Ser) + 20 L-Threonyl-tRNA(Thr) + 2 L-Tryptophanyl-tRNA(Trp) + 30 L-Valyl-tRNA(Val) + 22 L-Aspartyl-tRNA(Asp) + 17 L-Glutamyl-tRNA(Glu) => 1274 H+ + 1274 Phosphate + 637 ADP + 637 GDP + 16 tRNA(Tyr) + 17 tRNA(Ala) + 10 tRNA(Arg) + 15 tRNA(Asn) + 7 tRNA(Cys) + 12 tRNA(Gln) + 24 tRNA(Gly) + 5 tRNA(His) + 19 tRNA(Ile) + 28 tRNA(Leu) + 22 tRNA(Lys) + 10 tRNA(Met) + 16 tRNA(Phe) + 10 tRNA(Pro) + 16 tRNA(Ser) + 20 tRNA(Thr) + 2 tRNA(Trp) + 30 tRNA(Val) + 22 tRNA(Asp) + 17 tRNA (Glu) + PAS_chr1-4_0144_peptide  (cytoplasm)

15365. r_PAS_chr1-4_0149_peptide_translation
   1390 H2O + 695 ATP + 695 GTP + 16 L-Tyrosyl-tRNA(Tyr) + 20 L-Alanyl-tRNA(Ala) + 10 L-Arginyl-tRNA(Arg) + 9 L-Asparaginyl-tRNA(Asn) + 8 L-Cysteinyl-tRNA(Cys) + 13 L-Glutaminyl-tRNA(Gln) + 23 Glycyl-tRNA(Gly) + 5 L-Histidyl-tRNA(His) + 36 L-Isoleucyl-tRNA(Ile) + 25 L-Leucyl-tRNA(Leu) + 24 L-Lysine-tRNA (Lys) + 7 L-Methionyl-tRNA (Met) + 19 L-Phenylalanyl-tRNA(Phe) + 13 L-Prolyl-tRNA(Pro) + 41 L-Seryl-tRNA(Ser) + 17 L-Threonyl-tRNA(Thr) + L-Tryptophanyl-tRNA(Trp) + 25 L-Valyl-tRNA(Val) + 14 L-Aspartyl-tRNA(Asp) + 21 L-Glutamyl-tRNA(Glu) => 1390 H+ + 1390 Phosphate + 695 ADP + 695 GDP + 16 tRNA(Tyr) + 20 tRNA(Ala) + 10 tRNA(Arg) + 9 tRNA(Asn) + 8 tRNA(Cys) + 13 tRNA(Gln) + 23 tRNA(Gly) + 5 tRNA(His) + 36 tRNA(Ile) + 25 tRNA(Leu) + 24 tRNA(Lys) + 7 tRNA(Met) + 19 tRNA(Phe) + 13 tRNA(Pro) + 41 tRNA(Ser) + 17 tRNA(Thr) + tRNA(Trp) + 25 tRNA(Val) + 14 tRNA(Asp) + 21 tRNA (Glu) + PAS_chr1-4_0149_peptide  (cytoplasm)

15366. r_PAS_chr1-4_0150_peptide_translation
   2722 H2O + 1361 ATP + 1361 GTP + 24 L-Tyrosyl-tRNA(Tyr) + 65 L-Alanyl-tRNA(Ala) + 24 L-Arginyl-tRNA(Arg) + 29 L-Asparaginyl-tRNA(Asn) + 2 L-Cysteinyl-tRNA(Cys) + 25 L-Glutaminyl-tRNA(Gln) + 62 Glycyl-tRNA(Gly) + 18 L-Histidyl-tRNA(His) + 37 L-Isoleucyl-tRNA(Ile) + 65 L-Leucyl-tRNA(Leu) + 38 L-Lysine-tRNA (Lys) + 9 L-Methionyl-tRNA (Met) + 31 L-Phenylalanyl-tRNA(Phe) + 39 L-Prolyl-tRNA(Pro) + 47 L-Seryl-tRNA(Ser) + 38 L-Threonyl-tRNA(Thr) + 9 L-Tryptophanyl-tRNA(Trp) + 43 L-Valyl-tRNA(Val) + 36 L-Aspartyl-tRNA(Asp) + 39 L-Glutamyl-tRNA(Glu) => 2722 H+ + 2722 Phosphate + 1361 ADP + 1361 GDP + 24 tRNA(Tyr) + 65 tRNA(Ala) + 24 tRNA(Arg) + 29 tRNA(Asn) + 2 tRNA(Cys) + 25 tRNA(Gln) + 62 tRNA(Gly) + 18 tRNA(His) + 37 tRNA(Ile) + 65 tRNA(Leu) + 38 tRNA(Lys) + 9 tRNA(Met) + 31 tRNA(Phe) + 39 tRNA(Pro) + 47 tRNA(Ser) + 38 tRNA(Thr) + 9 tRNA(Trp) + 43 tRNA(Val) + 36 tRNA(Asp) + 39 tRNA (Glu) + PAS_chr1-4_0150_peptide  (cytoplasm)

15367. r_PAS_chr1-4_0153_peptide_translation
   5606 H2O + 2803 ATP + 2803 GTP + 51 L-Tyrosyl-tRNA(Tyr) + 92 L-Alanyl-tRNA(Ala) + 65 L-Arginyl-tRNA(Arg) + 61 L-Asparaginyl-tRNA(Asn) + 7 L-Cysteinyl-tRNA(Cys) + 54 L-Glutaminyl-tRNA(Gln) + 91 Glycyl-tRNA(Gly) + 25 L-Histidyl-tRNA(His) + 84 L-Isoleucyl-tRNA(Ile) + 153 L-Leucyl-tRNA(Leu) + 90 L-Lysine-tRNA (Lys) + 17 L-Methionyl-tRNA (Met) + 54 L-Phenylalanyl-tRNA(Phe) + 74 L-Prolyl-tRNA(Pro) + 99 L-Seryl-tRNA(Ser) + 86 L-Threonyl-tRNA(Thr) + 14 L-Tryptophanyl-tRNA(Trp) + 101 L-Valyl-tRNA(Val) + 102 L-Aspartyl-tRNA(Asp) + 81 L-Glutamyl-tRNA(Glu) => 5606 H+ + 5606 Phosphate + 2803 ADP + 2803 GDP + 51 tRNA(Tyr) + 92 tRNA(Ala) + 65 tRNA(Arg) + 61 tRNA(Asn) + 7 tRNA(Cys) + 54 tRNA(Gln) + 91 tRNA(Gly) + 25 tRNA(His) + 84 tRNA(Ile) + 153 tRNA(Leu) + 90 tRNA(Lys) + 17 tRNA(Met) + 54 tRNA(Phe) + 74 tRNA(Pro) + 99 tRNA(Ser) + 86 tRNA(Thr) + 14 tRNA(Trp) + 101 tRNA(Val) + 102 tRNA(Asp) + 81 tRNA (Glu) + PAS_chr1-4_0153_peptide  (cytoplasm)

15368. r_PAS_chr1-4_0160_peptide_translation
   3378 H2O + 1689 ATP + 1689 GTP + 26 L-Tyrosyl-tRNA(Tyr) + 80 L-Alanyl-tRNA(Ala) + 34 L-Arginyl-tRNA(Arg) + 25 L-Asparaginyl-tRNA(Asn) + 14 L-Cysteinyl-tRNA(Cys) + 36 L-Glutaminyl-tRNA(Gln) + 51 Glycyl-tRNA(Gly) + 13 L-Histidyl-tRNA(His) + 44 L-Isoleucyl-tRNA(Ile) + 82 L-Leucyl-tRNA(Leu) + 54 L-Lysine-tRNA (Lys) + 15 L-Methionyl-tRNA (Met) + 27 L-Phenylalanyl-tRNA(Phe) + 40 L-Prolyl-tRNA(Pro) + 60 L-Seryl-tRNA(Ser) + 52 L-Threonyl-tRNA(Thr) + 3 L-Tryptophanyl-tRNA(Trp) + 75 L-Valyl-tRNA(Val) + 51 L-Aspartyl-tRNA(Asp) + 62 L-Glutamyl-tRNA(Glu) => 3378 H+ + 3378 Phosphate + 1689 ADP + 1689 GDP + 26 tRNA(Tyr) + 80 tRNA(Ala) + 34 tRNA(Arg) + 25 tRNA(Asn) + 14 tRNA(Cys) + 36 tRNA(Gln) + 51 tRNA(Gly) + 13 tRNA(His) + 44 tRNA(Ile) + 82 tRNA(Leu) + 54 tRNA(Lys) + 15 tRNA(Met) + 27 tRNA(Phe) + 40 tRNA(Pro) + 60 tRNA(Ser) + 52 tRNA(Thr) + 3 tRNA(Trp) + 75 tRNA(Val) + 51 tRNA(Asp) + 62 tRNA (Glu) + PAS_chr1-4_0160_peptide  (cytoplasm)

15369. r_PAS_chr1-4_0181_peptide_translation
   1662 H2O + 831 ATP + 831 GTP + 16 L-Tyrosyl-tRNA(Tyr) + 18 L-Alanyl-tRNA(Ala) + 20 L-Arginyl-tRNA(Arg) + 23 L-Asparaginyl-tRNA(Asn) + 7 L-Cysteinyl-tRNA(Cys) + 17 L-Glutaminyl-tRNA(Gln) + 23 Glycyl-tRNA(Gly) + 18 L-Histidyl-tRNA(His) + 27 L-Isoleucyl-tRNA(Ile) + 34 L-Leucyl-tRNA(Leu) + 28 L-Lysine-tRNA (Lys) + 11 L-Methionyl-tRNA (Met) + 9 L-Phenylalanyl-tRNA(Phe) + 30 L-Prolyl-tRNA(Pro) + 37 L-Seryl-tRNA(Ser) + 15 L-Threonyl-tRNA(Thr) + 3 L-Tryptophanyl-tRNA(Trp) + 29 L-Valyl-tRNA(Val) + 26 L-Aspartyl-tRNA(Asp) + 24 L-Glutamyl-tRNA(Glu) => 1662 H+ + 1662 Phosphate + 831 ADP + 831 GDP + 16 tRNA(Tyr) + 18 tRNA(Ala) + 20 tRNA(Arg) + 23 tRNA(Asn) + 7 tRNA(Cys) + 17 tRNA(Gln) + 23 tRNA(Gly) + 18 tRNA(His) + 27 tRNA(Ile) + 34 tRNA(Leu) + 28 tRNA(Lys) + 11 tRNA(Met) + 9 tRNA(Phe) + 30 tRNA(Pro) + 37 tRNA(Ser) + 15 tRNA(Thr) + 3 tRNA(Trp) + 29 tRNA(Val) + 26 tRNA(Asp) + 24 tRNA (Glu) + PAS_chr1-4_0181_peptide  (cytoplasm)

15370. r_PAS_chr1-4_0187_peptide_translation
   690 H2O + 345 ATP + 345 GTP + 7 L-Tyrosyl-tRNA(Tyr) + 7 L-Alanyl-tRNA(Ala) + 9 L-Arginyl-tRNA(Arg) + 10 L-Asparaginyl-tRNA(Asn) + 5 L-Glutaminyl-tRNA(Gln) + 11 Glycyl-tRNA(Gly) + 3 L-Histidyl-tRNA(His) + 8 L-Isoleucyl-tRNA(Ile) + 27 L-Leucyl-tRNA(Leu) + 13 L-Lysine-tRNA (Lys) + 6 L-Methionyl-tRNA (Met) + 4 L-Phenylalanyl-tRNA(Phe) + 6 L-Prolyl-tRNA(Pro) + 8 L-Seryl-tRNA(Ser) + 10 L-Threonyl-tRNA(Thr) + 2 L-Tryptophanyl-tRNA(Trp) + 19 L-Valyl-tRNA(Val) + 11 L-Aspartyl-tRNA(Asp) + 6 L-Glutamyl-tRNA(Glu) => 690 H+ + 690 Phosphate + 345 ADP + 345 GDP + 7 tRNA(Tyr) + 7 tRNA(Ala) + 9 tRNA(Arg) + 10 tRNA(Asn) + 5 tRNA(Gln) + 11 tRNA(Gly) + 3 tRNA(His) + 8 tRNA(Ile) + 27 tRNA(Leu) + 13 tRNA(Lys) + 6 tRNA(Met) + 4 tRNA(Phe) + 6 tRNA(Pro) + 8 tRNA(Ser) + 10 tRNA(Thr) + 2 tRNA(Trp) + 19 tRNA(Val) + 11 tRNA(Asp) + 6 tRNA (Glu) + PAS_chr1-4_0187_peptide  (cytoplasm)

15371. r_PAS_chr1-4_0188_peptide_translation
   1586 H2O + 793 ATP + 793 GTP + 16 L-Tyrosyl-tRNA(Tyr) + 25 L-Alanyl-tRNA(Ala) + 12 L-Arginyl-tRNA(Arg) + 19 L-Asparaginyl-tRNA(Asn) + 2 L-Cysteinyl-tRNA(Cys) + 24 L-Glutaminyl-tRNA(Gln) + 21 Glycyl-tRNA(Gly) + 6 L-Histidyl-tRNA(His) + 26 L-Isoleucyl-tRNA(Ile) + 37 L-Leucyl-tRNA(Leu) + 30 L-Lysine-tRNA (Lys) + 6 L-Methionyl-tRNA (Met) + 21 L-Phenylalanyl-tRNA(Phe) + 19 L-Prolyl-tRNA(Pro) + 24 L-Seryl-tRNA(Ser) + 24 L-Threonyl-tRNA(Thr) + 5 L-Tryptophanyl-tRNA(Trp) + 32 L-Valyl-tRNA(Val) + 14 L-Aspartyl-tRNA(Asp) + 33 L-Glutamyl-tRNA(Glu) => 1586 H+ + 1586 Phosphate + 793 ADP + 793 GDP + 16 tRNA(Tyr) + 25 tRNA(Ala) + 12 tRNA(Arg) + 19 tRNA(Asn) + 2 tRNA(Cys) + 24 tRNA(Gln) + 21 tRNA(Gly) + 6 tRNA(His) + 26 tRNA(Ile) + 37 tRNA(Leu) + 30 tRNA(Lys) + 6 tRNA(Met) + 21 tRNA(Phe) + 19 tRNA(Pro) + 24 tRNA(Ser) + 24 tRNA(Thr) + 5 tRNA(Trp) + 32 tRNA(Val) + 14 tRNA(Asp) + 33 tRNA (Glu) + PAS_chr1-4_0188_peptide  (cytoplasm)

15372. r_PAS_chr1-4_0194_peptide_translation
   2314 H2O + 1157 ATP + 1157 GTP + 27 L-Tyrosyl-tRNA(Tyr) + 48 L-Alanyl-tRNA(Ala) + 21 L-Arginyl-tRNA(Arg) + 16 L-Asparaginyl-tRNA(Asn) + 10 L-Cysteinyl-tRNA(Cys) + 16 L-Glutaminyl-tRNA(Gln) + 50 Glycyl-tRNA(Gly) + 8 L-Histidyl-tRNA(His) + 49 L-Isoleucyl-tRNA(Ile) + 60 L-Leucyl-tRNA(Leu) + 17 L-Lysine-tRNA (Lys) + 17 L-Methionyl-tRNA (Met) + 44 L-Phenylalanyl-tRNA(Phe) + 34 L-Prolyl-tRNA(Pro) + 46 L-Seryl-tRNA(Ser) + 27 L-Threonyl-tRNA(Thr) + 10 L-Tryptophanyl-tRNA(Trp) + 35 L-Valyl-tRNA(Val) + 18 L-Aspartyl-tRNA(Asp) + 25 L-Glutamyl-tRNA(Glu) => 2314 H+ + 2314 Phosphate + 1157 ADP + 1157 GDP + 27 tRNA(Tyr) + 48 tRNA(Ala) + 21 tRNA(Arg) + 16 tRNA(Asn) + 10 tRNA(Cys) + 16 tRNA(Gln) + 50 tRNA(Gly) + 8 tRNA(His) + 49 tRNA(Ile) + 60 tRNA(Leu) + 17 tRNA(Lys) + 17 tRNA(Met) + 44 tRNA(Phe) + 34 tRNA(Pro) + 46 tRNA(Ser) + 27 tRNA(Thr) + 10 tRNA(Trp) + 35 tRNA(Val) + 18 tRNA(Asp) + 25 tRNA (Glu) + PAS_chr1-4_0194_peptide  (cytoplasm)

15373. r_PAS_chr1-4_0198_peptide_translation
   1258 H2O + 629 ATP + 629 GTP + 10 L-Tyrosyl-tRNA(Tyr) + 18 L-Alanyl-tRNA(Ala) + 16 L-Arginyl-tRNA(Arg) + 15 L-Asparaginyl-tRNA(Asn) + 3 L-Cysteinyl-tRNA(Cys) + 11 L-Glutaminyl-tRNA(Gln) + 16 Glycyl-tRNA(Gly) + 4 L-Histidyl-tRNA(His) + 17 L-Isoleucyl-tRNA(Ile) + 33 L-Leucyl-tRNA(Leu) + 17 L-Lysine-tRNA (Lys) + 7 L-Methionyl-tRNA (Met) + 12 L-Phenylalanyl-tRNA(Phe) + 12 L-Prolyl-tRNA(Pro) + 25 L-Seryl-tRNA(Ser) + 24 L-Threonyl-tRNA(Thr) + 2 L-Tryptophanyl-tRNA(Trp) + 32 L-Valyl-tRNA(Val) + 14 L-Aspartyl-tRNA(Asp) + 26 L-Glutamyl-tRNA(Glu) => 1258 H+ + 1258 Phosphate + 629 ADP + 629 GDP + 10 tRNA(Tyr) + 18 tRNA(Ala) + 16 tRNA(Arg) + 15 tRNA(Asn) + 3 tRNA(Cys) + 11 tRNA(Gln) + 16 tRNA(Gly) + 4 tRNA(His) + 17 tRNA(Ile) + 33 tRNA(Leu) + 17 tRNA(Lys) + 7 tRNA(Met) + 12 tRNA(Phe) + 12 tRNA(Pro) + 25 tRNA(Ser) + 24 tRNA(Thr) + 2 tRNA(Trp) + 32 tRNA(Val) + 14 tRNA(Asp) + 26 tRNA (Glu) + PAS_chr1-4_0198_peptide  (cytoplasm)

15374. r_PAS_chr1-4_0207_peptide_translation
   658 H2O + 329 ATP + 329 GTP + 4 L-Tyrosyl-tRNA(Tyr) + 13 L-Alanyl-tRNA(Ala) + 9 L-Arginyl-tRNA(Arg) + 4 L-Asparaginyl-tRNA(Asn) + 2 L-Cysteinyl-tRNA(Cys) + 12 L-Glutaminyl-tRNA(Gln) + 8 Glycyl-tRNA(Gly) + L-Histidyl-tRNA(His) + 8 L-Isoleucyl-tRNA(Ile) + 13 L-Leucyl-tRNA(Leu) + 9 L-Lysine-tRNA (Lys) + 6 L-Methionyl-tRNA (Met) + 7 L-Phenylalanyl-tRNA(Phe) + 11 L-Prolyl-tRNA(Pro) + 12 L-Seryl-tRNA(Ser) + 9 L-Threonyl-tRNA(Thr) + L-Tryptophanyl-tRNA(Trp) + 10 L-Valyl-tRNA(Val) + 8 L-Aspartyl-tRNA(Asp) + 17 L-Glutamyl-tRNA(Glu) => 658 H+ + 658 Phosphate + 329 ADP + 329 GDP + 4 tRNA(Tyr) + 13 tRNA(Ala) + 9 tRNA(Arg) + 4 tRNA(Asn) + 2 tRNA(Cys) + 12 tRNA(Gln) + 8 tRNA(Gly) + tRNA(His) + 8 tRNA(Ile) + 13 tRNA(Leu) + 9 tRNA(Lys) + 6 tRNA(Met) + 7 tRNA(Phe) + 11 tRNA(Pro) + 12 tRNA(Ser) + 9 tRNA(Thr) + tRNA(Trp) + 10 tRNA(Val) + 8 tRNA(Asp) + 17 tRNA (Glu) + PAS_chr1-4_0207_peptide  (cytoplasm)

15375. r_PAS_chr1-4_0212_peptide_translation
   2042 H2O + 1021 ATP + 1021 GTP + 14 L-Tyrosyl-tRNA(Tyr) + 32 L-Alanyl-tRNA(Ala) + 33 L-Arginyl-tRNA(Arg) + 31 L-Asparaginyl-tRNA(Asn) + 5 L-Cysteinyl-tRNA(Cys) + 19 L-Glutaminyl-tRNA(Gln) + 31 Glycyl-tRNA(Gly) + 11 L-Histidyl-tRNA(His) + 35 L-Isoleucyl-tRNA(Ile) + 30 L-Leucyl-tRNA(Leu) + 43 L-Lysine-tRNA (Lys) + 16 L-Methionyl-tRNA (Met) + 23 L-Phenylalanyl-tRNA(Phe) + 29 L-Prolyl-tRNA(Pro) + 28 L-Seryl-tRNA(Ser) + 25 L-Threonyl-tRNA(Thr) + 5 L-Tryptophanyl-tRNA(Trp) + 24 L-Valyl-tRNA(Val) + 29 L-Aspartyl-tRNA(Asp) + 47 L-Glutamyl-tRNA(Glu) => 2042 H+ + 2042 Phosphate + 1021 ADP + 1021 GDP + 14 tRNA(Tyr) + 32 tRNA(Ala) + 33 tRNA(Arg) + 31 tRNA(Asn) + 5 tRNA(Cys) + 19 tRNA(Gln) + 31 tRNA(Gly) + 11 tRNA(His) + 35 tRNA(Ile) + 30 tRNA(Leu) + 43 tRNA(Lys) + 16 tRNA(Met) + 23 tRNA(Phe) + 29 tRNA(Pro) + 28 tRNA(Ser) + 25 tRNA(Thr) + 5 tRNA(Trp) + 24 tRNA(Val) + 29 tRNA(Asp) + 47 tRNA (Glu) + PAS_chr1-4_0212_peptide  (cytoplasm)

15376. r_PAS_chr1-4_0215_peptide_translation
   2366 H2O + 1183 ATP + 1183 GTP + 23 L-Tyrosyl-tRNA(Tyr) + 25 L-Alanyl-tRNA(Ala) + 31 L-Arginyl-tRNA(Arg) + 39 L-Asparaginyl-tRNA(Asn) + 5 L-Cysteinyl-tRNA(Cys) + 18 L-Glutaminyl-tRNA(Gln) + 25 Glycyl-tRNA(Gly) + 9 L-Histidyl-tRNA(His) + 44 L-Isoleucyl-tRNA(Ile) + 71 L-Leucyl-tRNA(Leu) + 52 L-Lysine-tRNA (Lys) + 12 L-Methionyl-tRNA (Met) + 22 L-Phenylalanyl-tRNA(Phe) + 21 L-Prolyl-tRNA(Pro) + 47 L-Seryl-tRNA(Ser) + 33 L-Threonyl-tRNA(Thr) + 5 L-Tryptophanyl-tRNA(Trp) + 36 L-Valyl-tRNA(Val) + 40 L-Aspartyl-tRNA(Asp) + 33 L-Glutamyl-tRNA(Glu) => 2366 H+ + 2366 Phosphate + 1183 ADP + 1183 GDP + 23 tRNA(Tyr) + 25 tRNA(Ala) + 31 tRNA(Arg) + 39 tRNA(Asn) + 5 tRNA(Cys) + 18 tRNA(Gln) + 25 tRNA(Gly) + 9 tRNA(His) + 44 tRNA(Ile) + 71 tRNA(Leu) + 52 tRNA(Lys) + 12 tRNA(Met) + 22 tRNA(Phe) + 21 tRNA(Pro) + 47 tRNA(Ser) + 33 tRNA(Thr) + 5 tRNA(Trp) + 36 tRNA(Val) + 40 tRNA(Asp) + 33 tRNA (Glu) + PAS_chr1-4_0215_peptide  (cytoplasm)

15377. r_PAS_chr1-4_0218_peptide_translation
   1446 H2O + 723 ATP + 723 GTP + 9 L-Tyrosyl-tRNA(Tyr) + 37 L-Alanyl-tRNA(Ala) + 16 L-Arginyl-tRNA(Arg) + 14 L-Asparaginyl-tRNA(Asn) + 4 L-Cysteinyl-tRNA(Cys) + 11 L-Glutaminyl-tRNA(Gln) + 27 Glycyl-tRNA(Gly) + 7 L-Histidyl-tRNA(His) + 21 L-Isoleucyl-tRNA(Ile) + 34 L-Leucyl-tRNA(Leu) + 26 L-Lysine-tRNA (Lys) + 10 L-Methionyl-tRNA (Met) + 7 L-Phenylalanyl-tRNA(Phe) + 14 L-Prolyl-tRNA(Pro) + 25 L-Seryl-tRNA(Ser) + 20 L-Threonyl-tRNA(Thr) + 2 L-Tryptophanyl-tRNA(Trp) + 30 L-Valyl-tRNA(Val) + 26 L-Aspartyl-tRNA(Asp) + 21 L-Glutamyl-tRNA(Glu) => 1446 H+ + 1446 Phosphate + 723 ADP + 723 GDP + 9 tRNA(Tyr) + 37 tRNA(Ala) + 16 tRNA(Arg) + 14 tRNA(Asn) + 4 tRNA(Cys) + 11 tRNA(Gln) + 27 tRNA(Gly) + 7 tRNA(His) + 21 tRNA(Ile) + 34 tRNA(Leu) + 26 tRNA(Lys) + 10 tRNA(Met) + 7 tRNA(Phe) + 14 tRNA(Pro) + 25 tRNA(Ser) + 20 tRNA(Thr) + 2 tRNA(Trp) + 30 tRNA(Val) + 26 tRNA(Asp) + 21 tRNA (Glu) + PAS_chr1-4_0218_peptide  (cytoplasm)

15378. r_PAS_chr1-4_0222_peptide_translation
   1102 H2O + 551 ATP + 551 GTP + 7 L-Tyrosyl-tRNA(Tyr) + 18 L-Alanyl-tRNA(Ala) + 15 L-Arginyl-tRNA(Arg) + 9 L-Asparaginyl-tRNA(Asn) + 3 L-Cysteinyl-tRNA(Cys) + 17 L-Glutaminyl-tRNA(Gln) + 16 Glycyl-tRNA(Gly) + 6 L-Histidyl-tRNA(His) + 16 L-Isoleucyl-tRNA(Ile) + 30 L-Leucyl-tRNA(Leu) + 22 L-Lysine-tRNA (Lys) + 9 L-Methionyl-tRNA (Met) + 10 L-Phenylalanyl-tRNA(Phe) + 13 L-Prolyl-tRNA(Pro) + 13 L-Seryl-tRNA(Ser) + 10 L-Threonyl-tRNA(Thr) + 4 L-Tryptophanyl-tRNA(Trp) + 20 L-Valyl-tRNA(Val) + 18 L-Aspartyl-tRNA(Asp) + 19 L-Glutamyl-tRNA(Glu) => 1102 H+ + 1102 Phosphate + 551 ADP + 551 GDP + 7 tRNA(Tyr) + 18 tRNA(Ala) + 15 tRNA(Arg) + 9 tRNA(Asn) + 3 tRNA(Cys) + 17 tRNA(Gln) + 16 tRNA(Gly) + 6 tRNA(His) + 16 tRNA(Ile) + 30 tRNA(Leu) + 22 tRNA(Lys) + 9 tRNA(Met) + 10 tRNA(Phe) + 13 tRNA(Pro) + 13 tRNA(Ser) + 10 tRNA(Thr) + 4 tRNA(Trp) + 20 tRNA(Val) + 18 tRNA(Asp) + 19 tRNA (Glu) + PAS_chr1-4_0222_peptide  (cytoplasm)

15379. r_PAS_chr1-4_0233_peptide_translation
   4406 H2O + 2203 ATP + 2203 GTP + 35 L-Tyrosyl-tRNA(Tyr) + 59 L-Alanyl-tRNA(Ala) + 50 L-Arginyl-tRNA(Arg) + 50 L-Asparaginyl-tRNA(Asn) + 19 L-Cysteinyl-tRNA(Cys) + 49 L-Glutaminyl-tRNA(Gln) + 55 Glycyl-tRNA(Gly) + 22 L-Histidyl-tRNA(His) + 84 L-Isoleucyl-tRNA(Ile) + 125 L-Leucyl-tRNA(Leu) + 58 L-Lysine-tRNA (Lys) + 29 L-Methionyl-tRNA (Met) + 50 L-Phenylalanyl-tRNA(Phe) + 33 L-Prolyl-tRNA(Pro) + 95 L-Seryl-tRNA(Ser) + 72 L-Threonyl-tRNA(Thr) + 13 L-Tryptophanyl-tRNA(Trp) + 81 L-Valyl-tRNA(Val) + 66 L-Aspartyl-tRNA(Asp) + 56 L-Glutamyl-tRNA(Glu) => 4406 H+ + 4406 Phosphate + 2203 ADP + 2203 GDP + 35 tRNA(Tyr) + 59 tRNA(Ala) + 50 tRNA(Arg) + 50 tRNA(Asn) + 19 tRNA(Cys) + 49 tRNA(Gln) + 55 tRNA(Gly) + 22 tRNA(His) + 84 tRNA(Ile) + 125 tRNA(Leu) + 58 tRNA(Lys) + 29 tRNA(Met) + 50 tRNA(Phe) + 33 tRNA(Pro) + 95 tRNA(Ser) + 72 tRNA(Thr) + 13 tRNA(Trp) + 81 tRNA(Val) + 66 tRNA(Asp) + 56 tRNA (Glu) + PAS_chr1-4_0233_peptide  (cytoplasm)

15380. r_PAS_chr1-4_0234_peptide_translation
   1194 H2O + 597 ATP + 597 GTP + 6 L-Tyrosyl-tRNA(Tyr) + 19 L-Alanyl-tRNA(Ala) + 12 L-Arginyl-tRNA(Arg) + 9 L-Asparaginyl-tRNA(Asn) + 7 L-Cysteinyl-tRNA(Cys) + 11 L-Glutaminyl-tRNA(Gln) + 22 Glycyl-tRNA(Gly) + 3 L-Histidyl-tRNA(His) + 19 L-Isoleucyl-tRNA(Ile) + 38 L-Leucyl-tRNA(Leu) + 23 L-Lysine-tRNA (Lys) + 6 L-Methionyl-tRNA (Met) + 8 L-Phenylalanyl-tRNA(Phe) + 15 L-Prolyl-tRNA(Pro) + 19 L-Seryl-tRNA(Ser) + 14 L-Threonyl-tRNA(Thr) + L-Tryptophanyl-tRNA(Trp) + 24 L-Valyl-tRNA(Val) + 19 L-Aspartyl-tRNA(Asp) + 23 L-Glutamyl-tRNA(Glu) => 1194 H+ + 1194 Phosphate + 597 ADP + 597 GDP + 6 tRNA(Tyr) + 19 tRNA(Ala) + 12 tRNA(Arg) + 9 tRNA(Asn) + 7 tRNA(Cys) + 11 tRNA(Gln) + 22 tRNA(Gly) + 3 tRNA(His) + 19 tRNA(Ile) + 38 tRNA(Leu) + 23 tRNA(Lys) + 6 tRNA(Met) + 8 tRNA(Phe) + 15 tRNA(Pro) + 19 tRNA(Ser) + 14 tRNA(Thr) + tRNA(Trp) + 24 tRNA(Val) + 19 tRNA(Asp) + 23 tRNA (Glu) + PAS_chr1-4_0234_peptide  (cytoplasm)

15381. r_PAS_chr1-4_0243_peptide_translation
   2226 H2O + 1113 ATP + 1113 GTP + 17 L-Tyrosyl-tRNA(Tyr) + 55 L-Alanyl-tRNA(Ala) + 34 L-Arginyl-tRNA(Arg) + 21 L-Asparaginyl-tRNA(Asn) + 3 L-Cysteinyl-tRNA(Cys) + 15 L-Glutaminyl-tRNA(Gln) + 38 Glycyl-tRNA(Gly) + 16 L-Histidyl-tRNA(His) + 33 L-Isoleucyl-tRNA(Ile) + 50 L-Leucyl-tRNA(Leu) + 31 L-Lysine-tRNA (Lys) + 11 L-Methionyl-tRNA (Met) + 28 L-Phenylalanyl-tRNA(Phe) + 27 L-Prolyl-tRNA(Pro) + 37 L-Seryl-tRNA(Ser) + 26 L-Threonyl-tRNA(Thr) + L-Tryptophanyl-tRNA(Trp) + 49 L-Valyl-tRNA(Val) + 32 L-Aspartyl-tRNA(Asp) + 32 L-Glutamyl-tRNA(Glu) => 2226 H+ + 2226 Phosphate + 1113 ADP + 1113 GDP + 17 tRNA(Tyr) + 55 tRNA(Ala) + 34 tRNA(Arg) + 21 tRNA(Asn) + 3 tRNA(Cys) + 15 tRNA(Gln) + 38 tRNA(Gly) + 16 tRNA(His) + 33 tRNA(Ile) + 50 tRNA(Leu) + 31 tRNA(Lys) + 11 tRNA(Met) + 28 tRNA(Phe) + 27 tRNA(Pro) + 37 tRNA(Ser) + 26 tRNA(Thr) + tRNA(Trp) + 49 tRNA(Val) + 32 tRNA(Asp) + 32 tRNA (Glu) + PAS_chr1-4_0243_peptide  (cytoplasm)

15382. r_PAS_chr1-4_0247_peptide_translation
   1470 H2O + 735 ATP + 735 GTP + 4 L-Tyrosyl-tRNA(Tyr) + 24 L-Alanyl-tRNA(Ala) + 27 L-Arginyl-tRNA(Arg) + 19 L-Asparaginyl-tRNA(Asn) + 7 L-Cysteinyl-tRNA(Cys) + 5 L-Glutaminyl-tRNA(Gln) + 27 Glycyl-tRNA(Gly) + 7 L-Histidyl-tRNA(His) + 21 L-Isoleucyl-tRNA(Ile) + 35 L-Leucyl-tRNA(Leu) + 27 L-Lysine-tRNA (Lys) + 9 L-Methionyl-tRNA (Met) + 12 L-Phenylalanyl-tRNA(Phe) + 21 L-Prolyl-tRNA(Pro) + 19 L-Seryl-tRNA(Ser) + 21 L-Threonyl-tRNA(Thr) + 4 L-Tryptophanyl-tRNA(Trp) + 31 L-Valyl-tRNA(Val) + 19 L-Aspartyl-tRNA(Asp) + 28 L-Glutamyl-tRNA(Glu) => 1470 H+ + 1470 Phosphate + 735 ADP + 735 GDP + 4 tRNA(Tyr) + 24 tRNA(Ala) + 27 tRNA(Arg) + 19 tRNA(Asn) + 7 tRNA(Cys) + 5 tRNA(Gln) + 27 tRNA(Gly) + 7 tRNA(His) + 21 tRNA(Ile) + 35 tRNA(Leu) + 27 tRNA(Lys) + 9 tRNA(Met) + 12 tRNA(Phe) + 21 tRNA(Pro) + 19 tRNA(Ser) + 21 tRNA(Thr) + 4 tRNA(Trp) + 31 tRNA(Val) + 19 tRNA(Asp) + 28 tRNA (Glu) + PAS_chr1-4_0247_peptide  (cytoplasm)

15383. r_PAS_chr1-4_0249_peptide_translation
   8866 H2O + 4433 ATP + 4433 GTP + 72 L-Tyrosyl-tRNA(Tyr) + 159 L-Alanyl-tRNA(Ala) + 125 L-Arginyl-tRNA(Arg) + 96 L-Asparaginyl-tRNA(Asn) + 16 L-Cysteinyl-tRNA(Cys) + 72 L-Glutaminyl-tRNA(Gln) + 136 Glycyl-tRNA(Gly) + 48 L-Histidyl-tRNA(His) + 165 L-Isoleucyl-tRNA(Ile) + 202 L-Leucyl-tRNA(Leu) + 131 L-Lysine-tRNA (Lys) + 43 L-Methionyl-tRNA (Met) + 87 L-Phenylalanyl-tRNA(Phe) + 110 L-Prolyl-tRNA(Pro) + 167 L-Seryl-tRNA(Ser) + 112 L-Threonyl-tRNA(Thr) + 24 L-Tryptophanyl-tRNA(Trp) + 164 L-Valyl-tRNA(Val) + 125 L-Aspartyl-tRNA(Asp) + 162 L-Glutamyl-tRNA(Glu) => 8866 H+ + 8866 Phosphate + 4433 ADP + 4433 GDP + 72 tRNA(Tyr) + 159 tRNA(Ala) + 125 tRNA(Arg) + 96 tRNA(Asn) + 16 tRNA(Cys) + 72 tRNA(Gln) + 136 tRNA(Gly) + 48 tRNA(His) + 165 tRNA(Ile) + 202 tRNA(Leu) + 131 tRNA(Lys) + 43 tRNA(Met) + 87 tRNA(Phe) + 110 tRNA(Pro) + 167 tRNA(Ser) + 112 tRNA(Thr) + 24 tRNA(Trp) + 164 tRNA(Val) + 125 tRNA(Asp) + 162 tRNA (Glu) + PAS_chr1-4_0249_peptide  (cytoplasm)

15384. r_PAS_chr1-4_0253_peptide_translation
   2194 H2O + 1097 ATP + 1097 GTP + 20 L-Tyrosyl-tRNA(Tyr) + 42 L-Alanyl-tRNA(Ala) + 36 L-Arginyl-tRNA(Arg) + 20 L-Asparaginyl-tRNA(Asn) + L-Cysteinyl-tRNA(Cys) + 19 L-Glutaminyl-tRNA(Gln) + 37 Glycyl-tRNA(Gly) + 15 L-Histidyl-tRNA(His) + 33 L-Isoleucyl-tRNA(Ile) + 54 L-Leucyl-tRNA(Leu) + 32 L-Lysine-tRNA (Lys) + 7 L-Methionyl-tRNA (Met) + 20 L-Phenylalanyl-tRNA(Phe) + 31 L-Prolyl-tRNA(Pro) + 30 L-Seryl-tRNA(Ser) + 28 L-Threonyl-tRNA(Thr) + 4 L-Tryptophanyl-tRNA(Trp) + 46 L-Valyl-tRNA(Val) + 39 L-Aspartyl-tRNA(Asp) + 34 L-Glutamyl-tRNA(Glu) => 2194 H+ + 2194 Phosphate + 1097 ADP + 1097 GDP + 20 tRNA(Tyr) + 42 tRNA(Ala) + 36 tRNA(Arg) + 20 tRNA(Asn) + tRNA(Cys) + 19 tRNA(Gln) + 37 tRNA(Gly) + 15 tRNA(His) + 33 tRNA(Ile) + 54 tRNA(Leu) + 32 tRNA(Lys) + 7 tRNA(Met) + 20 tRNA(Phe) + 31 tRNA(Pro) + 30 tRNA(Ser) + 28 tRNA(Thr) + 4 tRNA(Trp) + 46 tRNA(Val) + 39 tRNA(Asp) + 34 tRNA (Glu) + PAS_chr1-4_0253_peptide  (cytoplasm)

15385. r_PAS_chr1-4_0254_peptide_translation
   1522 H2O + 761 ATP + 761 GTP + 6 L-Tyrosyl-tRNA(Tyr) + 26 L-Alanyl-tRNA(Ala) + 10 L-Arginyl-tRNA(Arg) + 11 L-Asparaginyl-tRNA(Asn) + L-Cysteinyl-tRNA(Cys) + 21 L-Glutaminyl-tRNA(Gln) + 21 Glycyl-tRNA(Gly) + 4 L-Histidyl-tRNA(His) + 21 L-Isoleucyl-tRNA(Ile) + 43 L-Leucyl-tRNA(Leu) + 40 L-Lysine-tRNA (Lys) + 5 L-Methionyl-tRNA (Met) + 11 L-Phenylalanyl-tRNA(Phe) + 25 L-Prolyl-tRNA(Pro) + 36 L-Seryl-tRNA(Ser) + 17 L-Threonyl-tRNA(Thr) + L-Tryptophanyl-tRNA(Trp) + 20 L-Valyl-tRNA(Val) + 21 L-Aspartyl-tRNA(Asp) + 40 L-Glutamyl-tRNA(Glu) => 1522 H+ + 1522 Phosphate + 761 ADP + 761 GDP + 6 tRNA(Tyr) + 26 tRNA(Ala) + 10 tRNA(Arg) + 11 tRNA(Asn) + tRNA(Cys) + 21 tRNA(Gln) + 21 tRNA(Gly) + 4 tRNA(His) + 21 tRNA(Ile) + 43 tRNA(Leu) + 40 tRNA(Lys) + 5 tRNA(Met) + 11 tRNA(Phe) + 25 tRNA(Pro) + 36 tRNA(Ser) + 17 tRNA(Thr) + tRNA(Trp) + 20 tRNA(Val) + 21 tRNA(Asp) + 40 tRNA (Glu) + PAS_chr1-4_0254_peptide  (cytoplasm)

15386. r_PAS_chr1-4_0264_peptide_translation
   2266 H2O + 1133 ATP + 1133 GTP + 18 L-Tyrosyl-tRNA(Tyr) + 41 L-Alanyl-tRNA(Ala) + 19 L-Arginyl-tRNA(Arg) + 22 L-Asparaginyl-tRNA(Asn) + 5 L-Cysteinyl-tRNA(Cys) + 14 L-Glutaminyl-tRNA(Gln) + 53 Glycyl-tRNA(Gly) + 9 L-Histidyl-tRNA(His) + 39 L-Isoleucyl-tRNA(Ile) + 49 L-Leucyl-tRNA(Leu) + 39 L-Lysine-tRNA (Lys) + 6 L-Methionyl-tRNA (Met) + 35 L-Phenylalanyl-tRNA(Phe) + 28 L-Prolyl-tRNA(Pro) + 45 L-Seryl-tRNA(Ser) + 36 L-Threonyl-tRNA(Thr) + 4 L-Tryptophanyl-tRNA(Trp) + 37 L-Valyl-tRNA(Val) + 36 L-Aspartyl-tRNA(Asp) + 31 L-Glutamyl-tRNA(Glu) => 2266 H+ + 2266 Phosphate + 1133 ADP + 1133 GDP + 18 tRNA(Tyr) + 41 tRNA(Ala) + 19 tRNA(Arg) + 22 tRNA(Asn) + 5 tRNA(Cys) + 14 tRNA(Gln) + 53 tRNA(Gly) + 9 tRNA(His) + 39 tRNA(Ile) + 49 tRNA(Leu) + 39 tRNA(Lys) + 6 tRNA(Met) + 35 tRNA(Phe) + 28 tRNA(Pro) + 45 tRNA(Ser) + 36 tRNA(Thr) + 4 tRNA(Trp) + 37 tRNA(Val) + 36 tRNA(Asp) + 31 tRNA (Glu) + PAS_chr1-4_0264_peptide  (cytoplasm)

15387. r_PAS_chr1-4_0274_peptide_translation
   606 H2O + 303 ATP + 303 GTP + 7 L-Tyrosyl-tRNA(Tyr) + 10 L-Alanyl-tRNA(Ala) + 17 L-Arginyl-tRNA(Arg) + 9 L-Asparaginyl-tRNA(Asn) + L-Cysteinyl-tRNA(Cys) + 5 L-Glutaminyl-tRNA(Gln) + 11 Glycyl-tRNA(Gly) + 2 L-Histidyl-tRNA(His) + 11 L-Isoleucyl-tRNA(Ile) + 6 L-Leucyl-tRNA(Leu) + 9 L-Lysine-tRNA (Lys) + 6 L-Methionyl-tRNA (Met) + 5 L-Phenylalanyl-tRNA(Phe) + 8 L-Prolyl-tRNA(Pro) + 9 L-Seryl-tRNA(Ser) + 8 L-Threonyl-tRNA(Thr) + 3 L-Tryptophanyl-tRNA(Trp) + 5 L-Valyl-tRNA(Val) + 9 L-Aspartyl-tRNA(Asp) + 10 L-Glutamyl-tRNA(Glu) => 606 H+ + 606 Phosphate + 303 ADP + 303 GDP + 7 tRNA(Tyr) + 10 tRNA(Ala) + 17 tRNA(Arg) + 9 tRNA(Asn) + tRNA(Cys) + 5 tRNA(Gln) + 11 tRNA(Gly) + 2 tRNA(His) + 11 tRNA(Ile) + 6 tRNA(Leu) + 9 tRNA(Lys) + 6 tRNA(Met) + 5 tRNA(Phe) + 8 tRNA(Pro) + 9 tRNA(Ser) + 8 tRNA(Thr) + 3 tRNA(Trp) + 5 tRNA(Val) + 9 tRNA(Asp) + 10 tRNA (Glu) + PAS_chr1-4_0274_peptide  (cytoplasm)